AGORA2 Staphylococcus aureus subsp aureus TCH130: Tyrosine metabolism
Organism: Staphylococcus aureus subsp aureus TCH130
3 reactions and 5 genes.

reaction | equation | compartment | EC | gene rule | PMID
prephenate dehydrogenase | NAD+ + Prephenate => 3-(4-hydroxyphenyl)pyruvate + CO2 + NADH | cytosol | 1.3.1.12 | 548474.3.941_15.peg | -
Tyrosine Transaminase | 2-Oxoglutarate + L-tyrosine <=> 3-(4-hydroxyphenyl)pyruvate + L-glutamate | cytosol | 2.6.1.1, 2.6.1.5, 2.6.1.57, 2.6.1.9 | 548474.3.110_21.peg or 548474.3.1499_17.peg or 548474.3.2532_21.peg | -
PrephenateNADP+ oxidoreductase(decarboxylating) | NADP+ + Prephenate => 3-(4-hydroxyphenyl)pyruvate + CO2 + NADPH | cytosol | 1.3.1.13 | HMPREF0774_RS08835 | -